AGORA2 Enterococcus faecium E4389: Alanine and aspartate metabolism
Organism: Enterococcus faecium E4389
6 reactions and 8 genes.

1. Alanine Racemase (ALAR), EC 5.1.1.1
   L-alanine <=> D-alanine  (cytosol)
   Genes: 1138934.3.1410.peg
   Rhea 20252; KEGG R00401; MetaNetX MNXR95693

2. D-alanine--D-alanine ligase (EC 6.3.2.4) (ALAALA)
   2 D-alanine + ATP => ADP + D-Alanyl-D-alanine + H+ + phosphate  (cytosol)
   MetaNetX MNXR614

3. Argininosuccinate Lyase (ARGSL), EC 4.3.2.1
   N(omega)-(L-Arginino)succinate <=> L-arginine + Fumarate  (cytosol)
   Genes: 1138934.3.197_25.peg
   Rhea 24023; KEGG R01086; MetaNetX MNXR95948

4. Asparagine Synthase (Glutamine-Hydrolysing) (ASNS1), EC 6.3.5.4
   L-aspartate + ATP + L-glutamine + H2O => AMP + L-asparagine + L-glutamate + H+ + Diphosphate  (cytosol)
   Genes: 1138934.3.755_11.peg
   Rhea 12231; KEGG R00578; MetaNetX MNXR96059

5. L-Asparagine Amidohydrolase / Cyanoamino Acid Metabolism / Nitrogen Metabolism Ec:3.5.1.1 Ec:3.5.1.38 (r0127)
   L-asparagine + H2O => L-aspartate + Ammonium  (cytosol)
   Genes: 1138934.3.2125_15.peg
   MetaNetX MNXR81754

6. Aspartate Transaminase (ASPTA), EC 2.6.1.1
   2-Oxoglutarate + L-aspartate <=> L-glutamate + Oxaloacetate  (cytosol)
   Genes: 1138934.3.1895.peg or 1138934.3.2033.peg or 1138934.3.2809.peg or 1138934.3.907.peg
   Rhea 21827; KEGG R00355; MetaNetX MNXR96079